Pathway: Glycine, serine and threonine metabolism - Alteromonas sp. 76-1
KEGG pathway alte00260
Organism: Alteromonas sp. 76-1 (Prokaryotes > Bacteria > other Gammaproteobacteria > Alteromonas)
Projected from a reference pathway through KEGG orthologs, so not all of it need apply to this organism.
Only part of this genome's gene assignments is listed here.
Class: Metabolism > Amino acid metabolism

Reactions:
- O-Phospho-L-homoserine => L-Threonine. O-Phospho-L-homoserine + H2O <=> L-Threonine + Orthophosphate (R01466, EC 4.2.3.1). Catalysed by threonine synthase: ALT761_03221.
- N,N-Dimethylglycine => Sarcosine. N,N-Dimethylglycine + 2 Oxidized ferredoxin + H2O <=> Sarcosine + Formaldehyde + 2 Reduced ferredoxin + 2 H+ (R13028, EC 1.5.7.3). Catalysed by N,N-dimethylglycine/sarcosine dehydrogenase ferredoxin subunit: ALT761_00101; N,N-dimethylglycine/sarcosine catabolism electron transfer flavoprotein subunit alpha: ALT761_00100.
- Sarcosine => Glycine. Sarcosine + 2 Oxidized ferredoxin + H2O <=> Glycine + Formaldehyde + 2 Reduced ferredoxin + 2 H+ (R13029, EC 1.5.7.3). Catalysed by N,N-dimethylglycine/sarcosine dehydrogenase ferredoxin subunit: ALT761_00101; N,N-dimethylglycine/sarcosine catabolism electron transfer flavoprotein subunit alpha: ALT761_00100.
- Dihydrolipoylprotein => Lipoylprotein. Dihydrolipoylprotein + NAD+ <=> Lipoylprotein + NADH + H+ (R03815, EC 1.8.1.4). Catalysed by dihydrolipoyl dehydrogenase: ALT761_03147.
- L-Serine <=> D-Serine (R00589, EC 5.1.1.10). Catalysed by amino-acid racemase: ALT761_04016.
- L-Serine => L-Tryptophan. L-Serine + Indoleglycerol phosphate <=> L-Tryptophan + D-Glyceraldehyde 3-phosphate + H2O (R02722, EC 4.2.1.20). Catalysed by tryptophan synthase beta chain: ALT761_01383.
- 2-Phospho-D-glycerate <=> 3-Phospho-D-glycerate (R01518, EC 5.4.2.11). Catalysed by 2,3-bisphosphoglycerate-dependent phosphoglycerate mutase: ALT761_00361.

Modules complete in this genome:
- Betaine degradation, bacteria, betaine => pyruvate (M00975)
